Naphthalene degradation - Vibrio cholerae O1 IEC224
KEGG pathway vci00626
Organism: Vibrio cholerae O1 IEC224 (Prokaryotes > Bacteria > other Gammaproteobacteria > Vibrio)
Derived from the reference map by orthology, which does not show that the pathway is active here.
Class: Metabolism > Xenobiotics biodegradation and metabolism

[Reactions]
- 1-Hydroxymethylnaphthalene => 1-Naphthaldehyde. 1-Hydroxymethylnaphthalene + NAD+ <=> 1-Naphthaldehyde + NADH + H+ (R06917, EC 1.1.1.1). Catalysed by acetaldehyde dehydrogenase / alcohol dehydrogenase: O3Y_09825.
- (2-Naphthyl)methanol => 2-Naphthaldehyde. (2-Naphthyl)methanol + NAD+ <=> 2-Naphthaldehyde + NADH + H+ (R06927, EC 1.1.1.1). Catalysed by acetaldehyde dehydrogenase / alcohol dehydrogenase: O3Y_09825.
